Pathogenic Escherichia coli infection - Klebsiella michiganensis HKOPL1
KEGG pathway koy05130
Organism: Klebsiella michiganensis HKOPL1 (Prokaryotes > Bacteria > Enterobacteria > Klebsiella)
Projected from a reference pathway through KEGG orthologs, so not all of it need apply to this organism.
Class: Human Diseases > Infectious disease: bacterial

Enteropathogenic E. coli (EPEC) and enterohemorrhagic E. coli (EHEC) are closely related pathogenic strains of Escherichia coli. The hallmark of EPEC/EHEC infections is induction of attaching and effacing (A/E) lesions that damage intestinal epithelial cells. The capacity to form A/E lesions is encoded mainly by the locus of enterocyte effacement (LEE) pathogenicity island. Tir, Map, EspF, EspG are known LEE-encoded effector proteins secreted via the type III secretion system, which is also LEE-encoded, into the host cell. EPEC and EHEC Tir's link the extracellular bacterium to the cell cytoskeleton. Map and EspF are involved in mitochondrion membrane permeabilization. EspG interacts with tubulins and stimulates microtubule destabilization. LEE-encoded adhesin or intimin (Eae) is exported via the general secretory pathway to the periplasm, where it is inserted into the outer membrane. In addition to Tir, two potential host cell-carried intimin receptors, beta1 integrin (ITGB1) and nucleolin (NCL), have so far been identified. The distinguishing feature of EHEC is the elaboration of Shiga-like toxin (Stx). Stx cleaves ribosomal RNA, thereby disrupting protein synthesis and killing the intoxicated epithelial or endothelial cells.

[Genes]
- J415_18085: glyceraldehyde-3-phosphate dehydrogenase [K00134; EC 1.2.1.12]
- J415_18265: glyceraldehyde-3-phosphate dehydrogenase [K00134; EC 1.2.1.12]
- gapA (J415_19650): glyceraldehyde-3-phosphate dehydrogenase A [K00134; EC 1.2.1.12]
